Oribacterium_sp._P6A1_[OrispP6A1_FD]-draft (thh32/MiMiC2): fatty acid salvage
Organism: Oribacterium sp. P6A1
19 reactions and 1 gene.

- NAD + (S)-3-Hydroxybutyryl-CoA ⇌ H+ + NADH + Acetoacetyl-CoA in the cytosol. (S)-3-Hydroxybutanoyl-CoA:NAD+ oxidoreductase (EC 1.1.1.35), encoded by scaffold00025_34129_35013. KEGG R01975; MetaNetX MNXR100541.
- NAD + (S)-3-Hydroxyhexadecanoyl-CoA ⇌ H+ + NADH + 3-Oxopalmitoyl-CoA in the cytosol. (S)-3-Hydroxyhexadecanoyl-CoA:NAD+ oxidoreductase (EC 1.1.1.35), encoded by scaffold00025_34129_35013. KEGG R04737; MetaNetX MNXR100548.
- NAD + (S)-3-Hydroxydodecanoyl-CoA ⇌ H+ + NADH + 3-Oxododecanoyl-CoA in the cytosol. (S)-3-Hydroxydodecanoyl-CoA:NAD+ oxidoreductase (EC 1.1.1.35), encoded by scaffold00025_34129_35013. KEGG R04741; MetaNetX MNXR100546.
- NAD + (S)-Hydroxydecanoyl-CoA ⇌ H+ + NADH + 3-Oxodecanoyl-CoA in the cytosol. (S)-Hydroxydecanoyl-CoA:NAD+ oxidoreductase (EC 1.1.1.35), encoded by scaffold00025_34129_35013. KEGG R04743; MetaNetX MNXR100545.
- NAD + (S)-Hydroxyoctanoyl-CoA ⇌ H+ + NADH + 3-Oxooctanoyl-CoA in the cytosol. (S)-Hydroxyoctanoyl-CoA:NAD+ oxidoreductase (EC 1.1.1.35), encoded by scaffold00025_34129_35013. KEGG R04745; MetaNetX MNXR100544.
- NAD + (S)-Hydroxyhexanoyl-CoA ⇌ H+ + NADH + 3-Oxohexanoyl-CoA in the cytosol. (S)-Hydroxyhexanoyl-CoA:NAD+ oxidoreductase (EC 1.1.1.35), encoded by scaffold00025_34129_35013. KEGG R04748; MetaNetX MNXR100543.
- NAD + 3alpha,7alpha,24-Trihydroxy-5beta-cholestanoyl-CoA ⇌ H+ + NADH + 3alpha,7alpha-Dihydroxy-5beta-24-oxocholestanoyl-CoA in the cytosol. 3alpha,7alpha,24-trihydroxy-5beta-cholestanoyl-CoA:NAD+ oxidoreductase (EC 1.1.1.35), encoded by scaffold00025_34129_35013. KEGG R04810; MetaNetX MNXR109134.
- NAD + 3alpha,7alpha,12alpha,24-Tetrahydroxy-5beta-cholestanoyl-CoA ⇌ H+ + NADH + 3alpha,7alpha,12alpha-Trihydroxy-5beta-24-oxocholestanoyl-CoA in the cytosol. 3alpha,7alpha,12alpha,24-tetrahydroxy-5beta-cholestanoyl-CoA:NAD+ oxidoreductase (EC 1.1.1.35), encoded by scaffold00025_34129_35013. KEGG R04812; MetaNetX MNXR109136.
- NAD + (24R,25R)-3alpha,7alpha,12alpha,24-Tetrahydroxy-5beta-cholestan-26- oyl-CoA ⇌ H+ + NADH + 3alpha,7alpha,12alpha-Trihydroxy-5beta-24-oxocholestanoyl-CoA in the cytosol. 3alpha,7alpha,12alpha,24-tetrahydroxy-5beta-cholestanoyl-CoA:NAD+ oxidoreductase (EC 1.1.1.35), encoded by scaffold00025_34129_35013.
- NAD + (Hydroxymethylphenyl)succinyl-CoA ⇌ H+ + NADH + Benzoylsuccinyl-CoA in the cytosol. (3S)-3-Hydroxyacyl-CoA:NAD+ oxidoreductase (EC 1.1.1.35), encoded by scaffold00025_34129_35013. KEGG R05575; MetaNetX MNXR109693.
- H+ + NADH + 3-Oxoadipyl-CoA → NAD + (3S)-3-Hydroxyadipyl-CoA in the cytosol. (S)-3-hydroxyacyl-CoA:NAD+ oxidoreductase (EC 1.1.1.35), encoded by scaffold00025_34129_35013. KEGG R06941; MetaNetX MNXR100555.
- NAD + (S)-3-Hydroxyacyl-CoA ⇌ H+ + NADH + 3-Oxoacyl-CoA in the cytosol. (3S)-3-Hydroxyacyl-CoA:NAD+ oxidoreductase (EC 1.1.1.35), encoded by scaffold00025_34129_35013. KEGG R01778; MetaNetX MNXR100551.
- H+ + NADH + 3-Oxotetradecanoyl-CoA → NAD + (S)-3-Hydroxytetradecanoyl-CoA in the cytosol. (S)-3-Hydroxytetradecanoyl-CoA:NAD+ oxidoreductase (EC 1.1.1.35), encoded by scaffold00025_34129_35013. KEGG R04739; MetaNetX MNXR100547.
- NAD + 3-Hydroxy-OPC8-CoA ⇌ H+ + NADH + 3-Oxo-OPC8-CoA in the cytosol. rxn07680 (EC 1.1.1.35), encoded by scaffold00025_34129_35013. KEGG R07890; MetaNetX MNXR111473.
- NAD + 3-Hydroxy-OPC6-CoA ⇌ H+ + NADH + 3-Oxo-OPC6-CoA in the cytosol. rxn07684 (EC 1.1.1.35), encoded by scaffold00025_34129_35013. KEGG R07894; MetaNetX MNXR111477.
- NAD + 3-Hydroxy-OPC4-CoA ⇌ H+ + NADH + 3-Oxo-OPC4-CoA in the cytosol. rxn07688 (EC 1.1.1.35), encoded by scaffold00025_34129_35013. KEGG R07898; MetaNetX MNXR111481.
- NAD + 3-Hydroxy-5-methylhex-4-enoyl-CoA ⇌ H+ + NADH + 5-Methyl-3-oxo-4-hexenoyl-CoA in the cytosol. 3-hydroxy-5-methylhex-4-enoyl-CoA:NAD+ oxidoreductase (EC 1.1.1.35), encoded by scaffold00025_34129_35013. KEGG R08094; MetaNetX MNXR111673.
- NAD + (S)-3-Hydroxyoctadecanoyl-CoA → H+ + NADH + 3-Oxostearoyl-CoA in the cytosol. 3-hydroxyacyl-CoA dehydrogenase (3-oxooctadecanoyl-CoA) (EC 1.1.1.35), encoded by scaffold00025_34129_35013.
- NAD + (2R)-3-hydroxy-2-methylpropanoate ⇌ H+ + NADH + (2S)-2-methyl-3-oxopropanoate in the cytosol. 3-Hydroxy-2-methylpropanoate:NAD+ oxidoreductase (EC 1.1.1.35), encoded by scaffold00025_34129_35013.